# Biosynthesis of cofactors - Klebsiella ornithinolytica B6 (part 1 of 2)
KEGG pathway ror01240
Organism: Klebsiella ornithinolytica B6 (Prokaryotes > Bacteria > Enterobacteria > Klebsiella)
Projected from a reference pathway through KEGG orthologs, so not all of it need apply to this organism.
Class: Pathway map

Heme biosynthesis, plants and bacteria, glutamate => heme (module M00121, complete in this genome)
Step 1: L-Glutamate => L-Glutamyl-tRNA(Glu). tRNA(Glu) + L-Glutamate + ATP <=> L-Glutamyl-tRNA(Glu) + Diphosphate + AMP (R05578, EC 6.1.1.17). Catalysed by glutamyl-tRNA synthetase: gltX (RORB6_00720).
Step 2: L-Glutamyl-tRNA(Glu) => (S)-4-Amino-5-oxopentanoate. L-Glutamyl-tRNA(Glu) + NADPH + H+ <=> (S)-4-Amino-5-oxopentanoate + tRNA(Glu) + NADP+ (R04109, EC 1.2.1.70). Catalysed by glutamyl-tRNA reductase: hemA (RORB6_03780).
Step 3: (S)-4-Amino-5-oxopentanoate => 5-Aminolevulinate. 5-Aminolevulinate <=> (S)-4-Amino-5-oxopentanoate (R02272, EC 5.4.3.8). Catalysed by glutamate-1-semialdehyde 2,1-aminomutase: RORB6_14330.
Step 4: 5-Aminolevulinate => Porphobilinogen. 2 5-Aminolevulinate <=> Porphobilinogen + 2 H2O (R00036, EC 4.2.1.24). Catalysed by porphobilinogen synthase: RORB6_13670.
Step 5: Porphobilinogen => Hydroxymethylbilane. 4 Porphobilinogen + H2O <=> Hydroxymethylbilane + 4 Ammonia (R00084, EC 2.5.1.61). Catalysed by hydroxymethylbilane synthase: hemC (RORB6_17870).
Step 6: Hydroxymethylbilane => Uroporphyrinogen III. Hydroxymethylbilane <=> Uroporphyrinogen III + H2O (R03165, EC 4.2.1.75). Catalysed by uroporphyrinogen-III synthase: hemD (RORB6_17875).
Step 7: Uroporphyrinogen III => Coproporphyrinogen III. Uroporphyrinogen III <=> Coproporphyrinogen III + 4 CO2 (R03197, EC 4.1.1.37). Catalysed by uroporphyrinogen decarboxylase: RORB6_17530.
Step 8: Coproporphyrinogen III => Protoporphyrinogen IX. Coproporphyrinogen III + Oxygen <=> Protoporphyrinogen IX + 2 CO2 + 2 H2O (R03220, EC 1.3.3.3). Catalysed by coproporphyrinogen III oxidase: RORB6_00590. Alternatively: Coproporphyrinogen III + 2 S-Adenosyl-L-methionine <=> Protoporphyrinogen IX + 2 CO2 + 2 L-Methionine + 2 5'-Deoxyadenosine (R06895, EC 1.3.98.3). Catalysed by oxygen-independent coproporphyrinogen III oxidase: RORB6_18460.
Step 9: Protoporphyrinogen IX => Protoporphyrin. Protoporphyrinogen IX + 3 Quinone <=> Protoporphyrin + 3 Hydroquinone (R09489, EC 1.3.5.3). Catalysed by menaquinone-dependent protoporphyrinogen oxidase: hemG (RORB6_17660).
Step 10: Protoporphyrin => Heme. Protoporphyrin + Fe2+ <=> Heme + 2 H+ (R00310, EC 4.98.1.1). Catalysed by protoporphyrin/coproporphyrin ferrochelatase: hemH (RORB6_12940).

Cobalamin biosynthesis, cobyrinate a,c-diamide => cobalamin (module M00122, complete in this genome)
Step 1: Cob(II)yrinate a,c diamide => Adenosyl cobyrinate a,c diamide. 2 ATP + 2 Cob(II)yrinate a,c diamide + [Reduced NADPH---hemoprotein reductase] <=> 2 Triphosphate + 2 Adenosyl cobyrinate a,c diamide + [Oxidized NADPH---hemoprotein reductase] (R12184, EC 2.5.1.17). Catalysed by cob(I)alamin adenosyltransferase: RORB6_08320.
Step 2: Adenosyl cobyrinate a,c diamide => Adenosyl cobyrinate hexaamide. Adenosyl cobyrinate a,c diamide + 4 L-Glutamine + 4 ATP + 4 H2O <=> Adenosyl cobyrinate hexaamide + 4 L-Glutamate + 4 Orthophosphate + 4 ADP (R05225, EC 6.3.5.10). Catalysed by adenosylcobyric acid synthase: RORB6_23450.
Step 3: Adenosyl cobyrinate hexaamide => Adenosyl cobinamide. ATP + Adenosyl cobyrinate hexaamide + (R)-1-Aminopropan-2-ol <=> ADP + Orthophosphate + Adenosyl cobinamide (R07302, EC 6.3.1.10). Catalysed by adenosylcobinamide-phosphate synthase: RORB6_23445.
Step 4: Adenosyl cobinamide => Adenosyl cobinamide phosphate. Adenosyl cobinamide + ATP <=> Adenosyl cobinamide phosphate + ADP (R05221, EC 2.7.1.156). Catalysed by adenosylcobinamide kinase / adenosylcobinamide-phosphate guanylyltransferase: cobU (RORB6_23455). Alternatively: Adenosyl cobinamide + GTP <=> Adenosyl cobinamide phosphate + GDP (R06558, EC 2.7.1.156). Catalysed by adenosylcobinamide kinase / adenosylcobinamide-phosphate guanylyltransferase: cobU.
- Alternative to steps 3-4: Adenosyl cobyrinate hexaamide => Adenosyl cobinamide phosphate. Adenosyl cobyrinate hexaamide + D-1-Aminopropan-2-ol O-phosphate + ATP <=> Adenosyl cobinamide phosphate + ADP + Orthophosphate (R06529, EC 6.3.1.10). Catalysed by adenosylcobinamide-phosphate synthase: RORB6_23445.
Step 5: Adenosyl cobinamide phosphate => Adenosine-GDP-cobinamide. Adenosyl cobinamide phosphate + GTP <=> Adenosine-GDP-cobinamide + Diphosphate (R05222, EC 2.7.7.62). Catalysed by adenosylcobinamide kinase / adenosylcobinamide-phosphate guanylyltransferase: cobU.
Step 6: New starting compound: Dimethylbenzimidazole => N1-(5-Phospho-alpha-D-ribosyl)-5,6-dimethylbenzimidazole. Nicotinate D-ribonucleotide + Dimethylbenzimidazole <=> Nicotinate + N1-(5-Phospho-alpha-D-ribosyl)-5,6-dimethylbenzimidazole + H+ (R04148, EC 2.4.2.21). Catalysed by nicotinate-nucleotide--dimethylbenzimidazole phosphoribosyltransferase: cobT (RORB6_02270).
Step 7: N1-(5-Phospho-alpha-D-ribosyl)-5,6-dimethylbenzimidazole => alpha-Ribazole. N1-(5-Phospho-alpha-D-ribosyl)-5,6-dimethylbenzimidazole + H2O <=> alpha-Ribazole + Orthophosphate (R04594, EC 3.1.3.73). Catalysed by alpha-ribazole phosphatase: RORB6_11715.
Step 8: Adenosine-GDP-cobinamide + alpha-Ribazole => Cobamide coenzyme. Cobamide coenzyme + GMP <=> Adenosine-GDP-cobinamide + alpha-Ribazole (R05223, EC 2.7.8.26). Catalysed by adenosylcobinamide-GDP ribazoletransferase: cobS (RORB6_23460).

Pimeloyl-ACP biosynthesis, BioC-BioH pathway, malonyl-ACP => pimeloyl-ACP (module M00572, complete in this genome)
Step 1: Malonyl-[acyl-carrier protein] => Malonyl-[acp] methyl ester. S-Adenosyl-L-methionine + Malonyl-[acyl-carrier protein] <=> S-Adenosyl-L-homocysteine + Malonyl-[acp] methyl ester (R09543, EC 2.1.1.197). Catalysed by malonyl-CoA O-methyltransferase: RORB6_11190.
Step 2: Malonyl-[acp] methyl ester => 3-Ketoglutaryl-[acp] methyl ester. Malonyl-[acp] methyl ester + Malonyl-[acyl-carrier protein] <=> 3-Ketoglutaryl-[acp] methyl ester + CO2 + Acyl-carrier protein (R10115, EC 2.3.1.179, 2.3.1.41). Catalysed by 3-oxoacyl-[acyl-carrier-protein] synthase I: RORB6_00915, RORB6_20170; 3-oxoacyl-[acyl-carrier-protein] synthase II: RORB6_07760, RORB6_09195, RORB6_20155.
Step 3: 3-Ketoglutaryl-[acp] methyl ester => 3-Hydroxyglutaryl-[acp] methyl ester. 3-Ketoglutaryl-[acp] methyl ester + NADPH + H+ <=> 3-Hydroxyglutaryl-[acp] methyl ester + NADP+ (R10116, EC 1.1.1.100). Catalysed by 3-oxoacyl-[acyl-carrier protein] reductase: RORB6_06635, fabG (RORB6_09205), RORB6_13920, fabG (RORB6_20160), RORB6_23100.
Step 4: 3-Hydroxyglutaryl-[acp] methyl ester => Enoylglutaryl-[acp] methyl ester. 3-Hydroxyglutaryl-[acp] methyl ester <=> Enoylglutaryl-[acp] methyl ester + H2O (R10117, EC 4.2.1.59). Catalysed by 3-hydroxyacyl-[acyl-carrier-protein] dehydratase: fabZ (RORB6_14210).
Step 5: Enoylglutaryl-[acp] methyl ester => Glutaryl-[acp] methyl ester. Enoylglutaryl-[acp] methyl ester + NADPH + H+ <=> Glutaryl-[acp] methyl ester + NADP+ (R10118, EC 1.3.1.10). Catalysed by enoyl-[acyl-carrier protein] reductase I: RORB6_08220.
Step 6: Glutaryl-[acp] methyl ester => 3-Ketopimeloyl-[acp] methyl ester. Glutaryl-[acp] methyl ester + Malonyl-[acyl-carrier protein] <=> 3-Ketopimeloyl-[acp] methyl ester + CO2 + Acyl-carrier protein (R10119, EC 2.3.1.179, 2.3.1.41). Catalysed by 3-oxoacyl-[acyl-carrier-protein] synthase I: RORB6_00915, RORB6_20170; 3-oxoacyl-[acyl-carrier-protein] synthase II: RORB6_07760, RORB6_09195, RORB6_20155.
Step 7: 3-Ketopimeloyl-[acp] methyl ester => 3-Hydroxypimeloyl-[acp] methyl ester. 3-Ketopimeloyl-[acp] methyl ester + NADPH + H+ <=> 3-Hydroxypimeloyl-[acp] methyl ester + NADP+ (R10120, EC 1.1.1.100). Catalysed by 3-oxoacyl-[acyl-carrier protein] reductase: RORB6_06635, fabG, RORB6_13920, RORB6_23100.
Step 8: 3-Hydroxypimeloyl-[acp] methyl ester => Enoylpimeloyl-[acp] methyl ester. 3-Hydroxypimeloyl-[acp] methyl ester <=> Enoylpimeloyl-[acp] methyl ester + H2O (R10121, EC 4.2.1.59). Catalysed by 3-hydroxyacyl-[acyl-carrier-protein] dehydratase: fabZ.
Step 9: Enoylpimeloyl-[acp] methyl ester => Pimeloyl-[acyl-carrier protein] methyl ester. Enoylpimeloyl-[acp] methyl ester + NADPH + H+ <=> Pimeloyl-[acyl-carrier protein] methyl ester + NADP+ (R10122, EC 1.3.1.10). Catalysed by enoyl-[acyl-carrier protein] reductase I: RORB6_08220.
Step 10: Pimeloyl-[acyl-carrier protein] methyl ester => Pimeloyl-[acyl-carrier protein]. Pimeloyl-[acyl-carrier protein] methyl ester + H2O <=> Pimeloyl-[acyl-carrier protein] + Methanol (R09725, EC 3.1.1.85). Catalysed by pimeloyl-[acyl-carrier protein] methyl ester esterase: RORB6_20520.

Riboflavin biosynthesis, plants and bacteria, GTP => riboflavin/FMN/FAD (module M00125, complete in this genome)
Step 1: GTP => 2,5-Diamino-6-(5-phospho-D-ribosylamino)pyrimidin-4(3H)-one. GTP + 4 H2O <=> Formate + 2,5-Diamino-6-(5-phospho-D-ribosylamino)pyrimidin-4(3H)-one + 2 Orthophosphate (R00425, EC 3.5.4.25). Catalysed by GTP cyclohydrolase II: ribA (RORB6_08280).
Step 2: 2,5-Diamino-6-(5-phospho-D-ribosylamino)pyrimidin-4(3H)-one => 5-Amino-6-(5'-phosphoribosylamino)uracil. 2,5-Diamino-6-(5-phospho-D-ribosylamino)pyrimidin-4(3H)-one + H2O <=> 5-Amino-6-(5'-phosphoribosylamino)uracil + Ammonia (R03459, EC 3.5.4.26). Catalysed by diaminohydroxyphosphoribosylaminopyrimidine deaminase / 5-amino-6-(5-phosphoribosylamino)uracil reductase: ribD (RORB6_13390).
Step 3: 5-Amino-6-(5'-phosphoribosylamino)uracil => 5-Amino-6-(5'-phospho-D-ribitylamino)uracil. 5-Amino-6-(5'-phospho-D-ribitylamino)uracil + NADP+ <=> 5-Amino-6-(5'-phosphoribosylamino)uracil + NADPH + H+ (R03458, EC 1.1.1.193). Catalysed by diaminohydroxyphosphoribosylaminopyrimidine deaminase / 5-amino-6-(5-phosphoribosylamino)uracil reductase: ribD.
Step 4: 5-Amino-6-(5'-phospho-D-ribitylamino)uracil => 5-Amino-6-(1-D-ribitylamino)uracil. 5-Amino-6-(5'-phospho-D-ribitylamino)uracil + H2O <=> 5-Amino-6-(1-D-ribitylamino)uracil + Orthophosphate (R07280, EC 3.1.3.104). Catalysed by FMN hydrolase / 5-amino-6-(5-phospho-D-ribitylamino)uracil phosphatase: RORB6_10805; FMN hydrolase / 5-amino-6-(5-phospho-D-ribitylamino)uracil phosphatase: RORB6_17830.
Step 5: New starting compound: D-Ribulose 5-phosphate => L-3,4-Dihydroxybutan-2-one 4-phosphate. D-Ribulose 5-phosphate <=> L-3,4-Dihydroxybutan-2-one 4-phosphate + Formate (R07281, EC 4.1.99.12). Catalysed by 3,4-dihydroxy 2-butanone 4-phosphate synthase: ribB (RORB6_22045).
Step 6: 5-Amino-6-(1-D-ribitylamino)uracil + L-3,4-Dihydroxybutan-2-one 4-phosphate => 6,7-Dimethyl-8-(D-ribityl)lumazine. 5-Amino-6-(1-D-ribitylamino)uracil + L-3,4-Dihydroxybutan-2-one 4-phosphate <=> 6,7-Dimethyl-8-(D-ribityl)lumazine + 2 H2O + Orthophosphate (R04457, EC 2.5.1.78). Catalysed by 6,7-dimethyl-8-ribityllumazine synthase: RORB6_03420, RORB6_13385.
Step 7: 6,7-Dimethyl-8-(D-ribityl)lumazine => Riboflavin. 2 6,7-Dimethyl-8-(D-ribityl)lumazine <=> Riboflavin + 5-Amino-6-(1-D-ribitylamino)uracil (R00066, EC 2.5.1.9). Catalysed by riboflavin synthase: RORB6_04930.
Step 8: Riboflavin => FMN. ATP + Riboflavin <=> ADP + FMN (R00549, EC 2.7.1.26). Catalysed by riboflavin kinase / FMN adenylyltransferase: RORB6_15130.
Step 9: FMN => FAD. ATP + FMN <=> Diphosphate + FAD (R00161, EC 2.7.7.2). Catalysed by riboflavin kinase / FMN adenylyltransferase: RORB6_15130.

Menaquinone biosynthesis, chorismate (+ polyprenyl-PP) => menaquinol (module M00116, complete in this genome)
Step 1: Chorismate <=> Isochorismate (R01717, EC 5.4.4.2). Catalysed by menaquinone-specific isochorismate synthase: RORB6_01200.
Step 2: Isochorismate => 2-Succinyl-5-enolpyruvyl-6-hydroxy-3-cyclohexene-1-carboxylate. Isochorismate + 2-Oxoglutarate <=> 2-Succinyl-5-enolpyruvyl-6-hydroxy-3-cyclohexene-1-carboxylate + CO2 (R08165, EC 2.2.1.9). Catalysed by 2-succinyl-5-enolpyruvyl-6-hydroxy-3-cyclohexene-1-carboxylate synthase: RORB6_01205.
Step 3: 2-Succinyl-5-enolpyruvyl-6-hydroxy-3-cyclohexene-1-carboxylate => (1R,6R)-6-Hydroxy-2-succinylcyclohexa-2,4-diene-1-carboxylate. 2-Succinyl-5-enolpyruvyl-6-hydroxy-3-cyclohexene-1-carboxylate <=> (1R,6R)-6-Hydroxy-2-succinylcyclohexa-2,4-diene-1-carboxylate + Pyruvate (R08166, EC 4.2.99.20). Catalysed by 2-succinyl-6-hydroxy-2,4-cyclohexadiene-1-carboxylate synthase: RORB6_01210.
Step 4: (1R,6R)-6-Hydroxy-2-succinylcyclohexa-2,4-diene-1-carboxylate => 2-Succinylbenzoate. 2-Succinylbenzoate + H2O <=> (1R,6R)-6-Hydroxy-2-succinylcyclohexa-2,4-diene-1-carboxylate (R04031, EC 4.2.1.113). Catalysed by o-succinylbenzoate synthase: RORB6_01220.
Step 5: 2-Succinylbenzoate => 2-Succinylbenzoyl-CoA. ATP + 2-Succinylbenzoate + CoA <=> AMP + Diphosphate + 2-Succinylbenzoyl-CoA (R04030, EC 6.2.1.26). Catalysed by o-succinylbenzoate---CoA ligase: RORB6_01225.
Step 6: 2-Succinylbenzoyl-CoA => 1,4-Dihydroxy-2-naphthoyl-CoA. 2-Succinylbenzoyl-CoA <=> 1,4-Dihydroxy-2-naphthoyl-CoA + H2O (R07263, EC 4.1.3.36). Catalysed by naphthoate synthase: RORB6_01215.
Step 7: 1,4-Dihydroxy-2-naphthoyl-CoA => 1,4-Dihydroxy-2-naphthoate. 1,4-Dihydroxy-2-naphthoyl-CoA + H2O <=> 1,4-Dihydroxy-2-naphthoate + CoA (R07262, EC 3.1.2.28). Catalysed by 1,4-dihydroxy-2-naphthoyl-CoA hydrolase: RORB6_04160.
Step 8: 1,4-Dihydroxy-2-naphthoate + all-trans-Polyprenyl diphosphate => Demethylmenaquinol. all-trans-Polyprenyl diphosphate + 1,4-Dihydroxy-2-naphthoate <=> Demethylmenaquinol + Diphosphate + CO2 (R10757, EC 2.5.1.74). Catalysed by 1,4-dihydroxy-2-naphthoate polyprenyltransferase: RORB6_18180.
Step 9: Demethylmenaquinol => Menaquinol. Demethylmenaquinol + S-Adenosyl-L-methionine <=> Menaquinol + S-Adenosyl-L-homocysteine (R09736, EC 2.1.1.163). Catalysed by demethylmenaquinone methyltransferase / 2-methoxy-6-polyprenyl-1,4-benzoquinol methylase: ubiE (RORB6_17735).

Ubiquinone biosynthesis, prokaryotes, chorismate (+ polyprenyl-PP) => ubiquinol (module M00117, complete in this genome)
Step 1: Chorismate <=> 4-Hydroxybenzoate. 4-Hydroxybenzoate + Pyruvate <=> Chorismate (R01302, EC 4.1.3.40). Catalysed by chorismate lyase: RORB6_17330.
Step 2: 4-Hydroxybenzoate + all-trans-Polyprenyl diphosphate => 4-Hydroxy-3-polyprenylbenzoate. all-trans-Polyprenyl diphosphate + 4-Hydroxybenzoate <=> 4-Hydroxy-3-polyprenylbenzoate + Diphosphate (R05000, EC 2.5.1.39). Catalysed by 4-hydroxybenzoate polyprenyltransferase: ubiA (RORB6_17325).
Step 3: 4-Hydroxy-3-polyprenylbenzoate => 2-Polyprenylphenol. 2-Polyprenylphenol + CO2 <=> 4-Hydroxy-3-polyprenylbenzoate (R04985, EC 4.1.1.98). Catalysed by 4-hydroxy-3-polyprenylbenzoate decarboxylase: RORB6_17695; flavin prenyltransferase: RORB6_01000.
Step 4: 2-Polyprenylphenol => 2-Polyprenyl-6-hydroxyphenol. 2-Polyprenylphenol + NADPH + H+ + Oxygen <=> 2-Polyprenyl-6-hydroxyphenol + NADP+ + H2O (R08768, EC 1.14.13.240). Catalysed by 2-polyprenylphenol 6-hydroxylase: RORB6_22805.
Step 5: 2-Polyprenyl-6-hydroxyphenol => 2-Polyprenyl-6-methoxyphenol. 2-Polyprenyl-6-hydroxyphenol + S-Adenosyl-L-methionine <=> 2-Polyprenyl-6-methoxyphenol + S-Adenosyl-L-homocysteine (R08769, EC 2.1.1.222). Catalysed by 2-polyprenyl-6-hydroxyphenyl methylase / 3-demethylubiquinone-9 3-methyltransferase: RORB6_01305.
Step 6: 2-Polyprenyl-6-methoxyphenol => 2-Methoxy-6-all-trans-polyprenyl-1,4-benzoquinol. 2-Polyprenyl-6-methoxyphenol + Oxygen <=> 2-Methoxy-6-all-trans-polyprenyl-1,4-benzoquinol + H2O (R12658, EC 1.14.13.-). Catalysed by 2-octaprenyl-6-methoxyphenol hydroxylase: RORB6_22800.
Step 7: 2-Methoxy-6-all-trans-polyprenyl-1,4-benzoquinol => 5-Methoxy-2-methyl-3-(all-trans-polyprenyl)benzene-1,4-diol. S-Adenosyl-L-methionine + 2-Methoxy-6-all-trans-polyprenyl-1,4-benzoquinol <=> S-Adenosyl-L-homocysteine + 5-Methoxy-2-methyl-3-(all-trans-polyprenyl)benzene-1,4-diol (R09737, EC 2.1.1.201). Catalysed by demethylmenaquinone methyltransferase / 2-methoxy-6-polyprenyl-1,4-benzoquinol methylase: ubiE.
Step 8: 5-Methoxy-2-methyl-3-(all-trans-polyprenyl)benzene-1,4-diol => 3-Demethylubiquinol. 5-Methoxy-2-methyl-3-(all-trans-polyprenyl)benzene-1,4-diol + Reduced acceptor + Oxygen <=> 3-Demethylubiquinol + Acceptor + H2O (R12067, EC 1.14.99.60). Catalysed by 3-demethoxyubiquinol 3-hydroxylase: ubiF (RORB6_11640).
Step 9: 3-Demethylubiquinol => Ubiquinol. S-Adenosyl-L-methionine + 3-Demethylubiquinol <=> S-Adenosyl-L-homocysteine + Ubiquinol (R12657, EC 2.1.1.64). Catalysed by 2-polyprenyl-6-hydroxyphenyl methylase / 3-demethylubiquinone-9 3-methyltransferase: RORB6_01305.

Tetrahydrofolate biosynthesis, GTP => THF (module M00126, complete in this genome)
Step 1: GTP => Formamidopyrimidine nucleoside triphosphate. GTP + H2O <=> Formamidopyrimidine nucleoside triphosphate (R00428, EC 3.5.4.16). Catalysed by GTP cyclohydrolase IA: folE (RORB6_01565).
Step 2: Formamidopyrimidine nucleoside triphosphate => 2,5-Diaminopyrimidine nucleoside triphosphate. Formamidopyrimidine nucleoside triphosphate + H2O <=> 2,5-Diaminopyrimidine nucleoside triphosphate + Formate (R05046, EC 3.5.4.16). Catalysed by GTP cyclohydrolase IA: folE.
Step 3: 2,5-Diaminopyrimidine nucleoside triphosphate <=> 2,5-Diamino-6-(5'-triphosphoryl-3',4'-trihydroxy-2'-oxopentyl)-amino-4-oxopyrimidine (R05048, EC 3.5.4.16). Catalysed by GTP cyclohydrolase IA: folE.
Step 4: 2,5-Diamino-6-(5'-triphosphoryl-3',4'-trihydroxy-2'-oxopentyl)-amino-4-oxopyrimidine => 7,8-Dihydroneopterin 3'-triphosphate. 7,8-Dihydroneopterin 3'-triphosphate + H2O <=> 2,5-Diamino-6-(5'-triphosphoryl-3',4'-trihydroxy-2'-oxopentyl)-amino-4-oxopyrimidine (R04639, EC 3.5.4.16). Catalysed by GTP cyclohydrolase IA: folE.
Step 5: 7,8-Dihydroneopterin 3'-triphosphate => Dihydroneopterin phosphate. 7,8-Dihydroneopterin 3'-triphosphate + H2O <=> Dihydroneopterin phosphate + Diphosphate (R04638, EC 3.6.1.67). Catalysed by dihydroneopterin triphosphate diphosphatase: nudB (RORB6_02850).
Step 6: Dihydroneopterin phosphate => 7,8-Dihydroneopterin. Reaction R04621. No gene is listed for this step.
- Alternative to steps 5-6: 7,8-Dihydroneopterin 3'-triphosphate => 7,8-Dihydroneopterin. 7,8-Dihydroneopterin 3'-triphosphate + 3 H2O <=> 7,8-Dihydroneopterin + 3 Orthophosphate (R04620, EC 3.1.3.1). Catalysed by alkaline phosphatase: RORB6_13595.
Step 7: 7,8-Dihydroneopterin => 6-(Hydroxymethyl)-7,8-dihydropterin. 7,8-Dihydroneopterin <=> Glycolaldehyde + 6-(Hydroxymethyl)-7,8-dihydropterin (R03504, EC 4.1.2.25). Catalysed by 7,8-dihydroneopterin aldolase/epimerase/oxygenase: folB (RORB6_22000).
Step 8: 6-(Hydroxymethyl)-7,8-dihydropterin => 6-Hydroxymethyl-7,8-dihydropterin diphosphate. ATP + 6-(Hydroxymethyl)-7,8-dihydropterin <=> AMP + 6-Hydroxymethyl-7,8-dihydropterin diphosphate (R03503, EC 2.7.6.3). Catalysed by 2-amino-4-hydroxy-6-hydroxymethyldihydropteridine diphosphokinase: RORB6_14470.
Step 9: From the product of step 7: 6-(Hydroxymethyl)-7,8-dihydropterin => Dihydropteroate. 6-(Hydroxymethyl)-7,8-dihydropterin + 4-Aminobenzoate <=> Dihydropteroate + H2O (R03066, EC 2.5.1.15). Catalysed by dihydropteroate synthase: folP (RORB6_21475).
Step 10: From the product of step 8: 6-Hydroxymethyl-7,8-dihydropterin diphosphate => Dihydropteroate. 6-Hydroxymethyl-7,8-dihydropterin diphosphate + 4-Aminobenzoate <=> Diphosphate + Dihydropteroate (R03067, EC 2.5.1.15). Catalysed by dihydropteroate synthase: folP.
Step 11: Dihydropteroate => Dihydrofolate. ATP + Dihydropteroate + L-Glutamate <=> ADP + Orthophosphate + Dihydrofolate (R02237, EC 6.3.2.12, 6.3.2.17). Catalysed by dihydrofolate synthase / folylpolyglutamate synthase: RORB6_00980.
Step 12: Dihydrofolate <=> Tetrahydrofolate. Tetrahydrofolate + NAD+ <=> Dihydrofolate + NADH + H+ (R00936, EC 1.5.1.3). Catalysed by dihydrofolate reductase: folA (RORB6_14990). Alternatively: Tetrahydrofolate + NADP+ <=> Dihydrofolate + NADPH + H+ (R00939, EC 1.5.1.3). Catalysed by dihydrofolate reductase: folA.

Thiamine biosynthesis, prokaryotes, AIR (+ DXP/tyrosine) => TMP/TPP (module M00127, complete in this genome)
Step 1: Sulfur-carrier protein => Adenylyl-[sulfur-carrier protein]. Sulfur-carrier protein + ATP <=> Adenylyl-[sulfur-carrier protein] + Diphosphate (R07459, EC 2.7.7.73). Catalysed by sulfur carrier protein ThiS adenylyltransferase: RORB6_17555.
Step 2: Adenylyl-[sulfur-carrier protein] => Thiocarboxy-[sulfur-carrier protein]. [Enzyme]-S-sulfanylcysteine + Adenylyl-[sulfur-carrier protein] + Reduced acceptor <=> AMP + Thiocarboxy-[sulfur-carrier protein] + [Enzyme]-cysteine + Acceptor (R07461, EC 2.8.1.4). Catalysed by tRNA uracil 4-sulfurtransferase: RORB6_13345.
Step 3: New starting compound: L-Tyrosine => Iminoglycine. L-Tyrosine + S-Adenosyl-L-methionine + Reduced acceptor <=> Iminoglycine + 4-Cresol + 5'-Deoxyadenosine + L-Methionine + Acceptor (R10246, EC 4.1.99.19). Catalysed by 2-iminoacetate synthase: thiH (RORB6_17570).
Step 4: 1-Deoxy-D-xylulose 5-phosphate + Iminoglycine + Thiocarboxy-[sulfur-carrier protein] => 2-[(2R,5Z)-2-Carboxy-4-methylthiazol-5(2H)-ylidene]ethyl phosphate. 1-Deoxy-D-xylulose 5-phosphate + Iminoglycine + Thiocarboxy-[sulfur-carrier protein] <=> 2-[(2R,5Z)-2-Carboxy-4-methylthiazol-5(2H)-ylidene]ethyl phosphate + Sulfur-carrier protein + 2 H2O (R10247, EC 2.8.1.10). Catalysed by thiazole synthase: thiG (RORB6_17565).
Step 5: 2-[(2R,5Z)-2-Carboxy-4-methylthiazol-5(2H)-ylidene]ethyl phosphate => 2-(2-Carboxy-4-methylthiazol-5-yl)ethyl phosphate. Reaction R09977. No gene is listed for this step.
Step 6: New starting compound: Aminoimidazole ribotide => 4-Amino-2-methyl-5-(phosphooxymethyl)pyrimidine. Aminoimidazole ribotide + S-Adenosyl-L-methionine <=> 4-Amino-2-methyl-5-(phosphooxymethyl)pyrimidine + 5'-Deoxyadenosine + L-Methionine + Formate + CO (R03472, EC 4.1.99.17). Catalysed by phosphomethylpyrimidine synthase: RORB6_17545.
Step 7: 4-Amino-2-methyl-5-(phosphooxymethyl)pyrimidine => 4-Amino-5-hydroxymethyl-2-methylpyrimidine diphosphate. ATP + 4-Amino-2-methyl-5-(phosphooxymethyl)pyrimidine <=> ADP + 4-Amino-5-hydroxymethyl-2-methylpyrimidine diphosphate (R04509, EC 2.7.4.7). Catalysed by hydroxymethylpyrimidine/phosphomethylpyrimidine kinase: RORB6_01790.
Step 8: 4-Amino-5-hydroxymethyl-2-methylpyrimidine diphosphate + 2-(2-Carboxy-4-methylthiazol-5-yl)ethyl phosphate => Thiamin monophosphate. 4-Amino-5-hydroxymethyl-2-methylpyrimidine diphosphate + 2-(2-Carboxy-4-methylthiazol-5-yl)ethyl phosphate <=> Thiamin monophosphate + Diphosphate + CO2 (R10712, EC 2.5.1.3). Catalysed by thiamine-phosphate pyrophosphorylase: RORB6_17550.
Step 9: Thiamin monophosphate => Thiamin diphosphate. ATP + Thiamin monophosphate <=> ADP + Thiamin diphosphate (R00617, EC 2.7.4.16). Catalysed by thiamine-monophosphate kinase: RORB6_13375.

Siroheme biosynthesis, glutamyl-tRNA => siroheme (module M00846, complete in this genome)
Step 1: L-Glutamyl-tRNA(Glu) => (S)-4-Amino-5-oxopentanoate. Reaction R04109 (hemA), as in step 2 of module M00121.
Step 2: (S)-4-Amino-5-oxopentanoate => 5-Aminolevulinate. Reaction R02272 (RORB6_14330), as in step 3 of module M00121.
Step 3: 5-Aminolevulinate => Porphobilinogen. Reaction R00036 (RORB6_13670), as in step 4 of module M00121.
Step 4: Porphobilinogen => Hydroxymethylbilane. Reaction R00084 (hemC), as in step 5 of module M00121.
Step 5: Hydroxymethylbilane => Uroporphyrinogen III. Reaction R03165 (hemD), as in step 6 of module M00121.
Step 6: Uroporphyrinogen III => Precorrin 2. 2 S-Adenosyl-L-methionine + Uroporphyrinogen III <=> 2 S-Adenosyl-L-homocysteine + Precorrin 2 (R03194, EC 2.1.1.107). Catalysed by uroporphyrin-III C-methyltransferase / precorrin-2 dehydrogenase / sirohydrochlorin ferrochelatase: cysG (RORB6_20660), RORB6_23730; uroporphyrin-III C-methyltransferase: RORB6_17880.
Step 7: Precorrin 2 => Sirohydrochlorin. Precorrin 2 + NAD+ <=> Sirohydrochlorin + NADH + H+ (R03947, EC 1.3.1.76). Catalysed by uroporphyrin-III C-methyltransferase / precorrin-2 dehydrogenase / sirohydrochlorin ferrochelatase: cysG, RORB6_23730.
Step 8: Sirohydrochlorin => Siroheme. Siroheme + 2 H+ <=> Fe2+ + Sirohydrochlorin (R02864, EC 4.99.1.4). Catalysed by uroporphyrin-III C-methyltransferase / precorrin-2 dehydrogenase / sirohydrochlorin ferrochelatase: cysG, RORB6_23730.

Ubiquinone biosynthesis, O2-independent, prokaryotes, chorismate (+ polyprenyl-PP) => ubiquinol (module M00989, complete in this genome)
Step 1: Chorismate <=> 4-Hydroxybenzoate. Reaction R01302 (RORB6_17330), as in step 1 of module M00117.
Step 2: 4-Hydroxybenzoate + all-trans-Polyprenyl diphosphate => 4-Hydroxy-3-polyprenylbenzoate. Reaction R05000 (ubiA), as in step 2 of module M00117.
Step 3: 4-Hydroxy-3-polyprenylbenzoate => 2-Polyprenylphenol. Reaction R04985 (RORB6_17695, RORB6_01000), as in step 3 of module M00117.
